One subsystem of SRR9222088.asm1 (Gibbons-Lab/2021_microbiome_course_data), a genome-scale metabolic model of an organism or community that the file does not name: 5 reactions and 2 genes.
The model file names no subsystems; reactions are grouped by the subsystem or pathway that their identifiers have in BiGG, VMH, KEGG or MetaCyc, so a group may be only a fragment of its pathway.

1. Adenosylcobinamide-phosphate synthase, EC 6.3.1.10
   Adenosyl-cobyric acid + 1-Aminopropan-2-ol + ATP → Adenosyl cobinamide + ADP + H+ + Phosphate  (cytosol)

2. Hydroxymethylpyrimidine kinase (CTP)
   4-Amino-5-hydroxymethyl-2-methylpyrimidine + CTP → 4-Amino-2-methyl-5-phosphomethylpyrimidine + CDP + H+  (cytosol)
   Genes: k141_153_51

3. Hydroxymethylpyrimidine kinase (UTP)
   4-Amino-5-hydroxymethyl-2-methylpyrimidine + UTP → 4-Amino-2-methyl-5-phosphomethylpyrimidine + H+ + UDP  (cytosol)
   Genes: k141_153_51

4. Hydroxymethylpyrimidine kinase (GTP)
   4-Amino-5-hydroxymethyl-2-methylpyrimidine + GTP → 4-Amino-2-methyl-5-phosphomethylpyrimidine + GDP + H+  (cytosol)
   Genes: k141_153_51

5. Phosphopantothenate-cysteine ligase, EC 6.3.2.5
   D-4'-Phosphopantothenate + CTP + L-Cysteine → N-((R)-4-Phosphopantothenoyl)-L-cysteine + CDP + H+ + Phosphate  (cytosol)
   Genes: k141_47_3

Genes: k141_153_51, k141_47_3

Subsystem: Vitamins and Cofactor Biosynthesis